One subsystem of Path2Models BMID000000141733, a genome-scale metabolic model of Chlamydia muridarum (strain MoPn / Nigg): 2 reactions.
The model assigns no subsystems; reactions are grouped by the KEGG pathway of their KEGG reaction, so a group may be only a fragment of its pathway. Arrows are two-way because the pipeline did not curate directions.

reaction | equation | compartment | EC | gene rule | PMID
geranyl-diphosphate diphosphate-lyase [(3S)-linalool-forming] | Geranyl diphosphate + H2O ⇌ diphosphate(3-) + (S)-linalool | intracellular | 4.2.3.-, 4.2.3.25 | - | -
geranyl-diphosphate diphosphate-lyase [(3R)-linalool-forming] | Geranyl diphosphate + H2O ⇌ diphosphate(3-) + (R)-linalool | intracellular | 4.2.3.26 | - | -

Subsystem: Monoterpenoid biosynthesis